Transport in Lactiplantibacillus plantarum
Subsystem of Lactobacillus plantarum strain KP (Tjmoutinho/Lactobacillus), a genome-scale metabolic model of Lactiplantibacillus plantarum. It holds 107 reactions and 115 genes.
The model file names no subsystems; reactions are grouped by the subsystem or pathway that their identifiers have in BiGG, VMH, KEGG or MetaCyc, so a group may be only a fragment of its pathway.

- 2 H+ [cytosol] + H2 [cytosol] + Ubiquinone-8 [cytosol] → 2 H+ [extracellular] + Ubiquinol-8 [cytosol]. hydrogenase (ubiquinone-8: 2 protons) (EC 1.18.99.1), encoded by 1590_._287_._peg_._3102.
- H2O [cytosol] + ATP [cytosol] + L-methionine R-oxide [extracellular] → ADP [cytosol] + Phosphate [cytosol] + H+ [cytosol] + L-methionine R-oxide [cytosol]. L-methionine R-oxide transport via ABC system, encoded by (1590_._287_._peg_._1951 or 1590_._287_._peg_._2574) and (1590_._287_._peg_._1952 or 1590_._287_._peg_._2575).
- H2O [cytosol] + ATP [cytosol] + Pb [cytosol] → ADP [cytosol] + Phosphate [cytosol] + H+ [cytosol] + Pb [extracellular]. Lead (Pb+2) ABC transporter, encoded by 1590_._287_._peg_._1006 or 1590_._287_._peg_._1241 or 1590_._287_._peg_._977.
- Glycine [extracellular] + H+ [extracellular] ⇌ Glycine [cytosol] + H+ [cytosol]. glycine transport in/out via proton symport (EC 2.A.3.1.-), encoded by 1590_._287_._peg_._2050 or 1590_._287_._peg_._2633 or 1590_._287_._peg_._997.
- H2O [cytosol] + ATP [cytosol] + L-alanylglycine [extracellular] → ADP [cytosol] + Phosphate [cytosol] + H+ [cytosol] + L-alanylglycine [cytosol]. oligopeptide-transporting ATPase (EC 3.6.3.23, 3.A.1.5.-), encoded by 1590_._287_._peg_._2912 or 1590_._287_._peg_._2914 or 1590_._287_._peg_._2913 or (1590_._287_._peg_._231 or 1590_._287_._peg_._2916 or 1590_._287_._peg_._3400 or 1590_._287_._peg_._516 or 1590_._287_._peg_._517 or 1590_._287_._peg_._609 or 1590_._287_._peg_._691 or 1590_._287_._peg_._711).
- H2O [cytosol] + ATP [cytosol] + ala-L-Thr-L [extracellular] → ADP [cytosol] + Phosphate [cytosol] + H+ [cytosol] + ala-L-Thr-L [cytosol]. Dipeptide transport via ABC system (ala-thr) (EC 3.A.1.5.-), encoded by 1590_._287_._peg_._2912 or 1590_._287_._peg_._2914 or 1590_._287_._peg_._2913 or (1590_._287_._peg_._231 or 1590_._287_._peg_._2916 or 1590_._287_._peg_._3400 or 1590_._287_._peg_._516 or 1590_._287_._peg_._517 or 1590_._287_._peg_._609 or 1590_._287_._peg_._691 or 1590_._287_._peg_._711).
- H2O [cytosol] + ATP [cytosol] + ala-L-glu-L [extracellular] → ADP [cytosol] + Phosphate [cytosol] + H+ [cytosol] + ala-L-glu-L [cytosol]. Dipeptide transport via ABC system (ala-glu) (EC 3.A.1.5.-), encoded by 1590_._287_._peg_._2912 or 1590_._287_._peg_._2914 or 1590_._287_._peg_._2913 or (1590_._287_._peg_._231 or 1590_._287_._peg_._2916 or 1590_._287_._peg_._3400 or 1590_._287_._peg_._516 or 1590_._287_._peg_._517 or 1590_._287_._peg_._609 or 1590_._287_._peg_._691 or 1590_._287_._peg_._711).
- Phosphoenolpyruvate [cytosol] + Salicin [extracellular] ⇌ Pyruvate [cytosol] + Salicin-6P [cytosol]. salicin transport via PEP:Pyr PTS, encoded by (1590_._287_._peg_._2755 or 1590_._287_._peg_._3308 or 1590_._287_._peg_._860 or 1590_._287_._peg_._864) and (1590_._287_._peg_._3308 or 1590_._287_._peg_._860 or 1590_._287_._peg_._864) and (1590_._287_._peg_._3308 or 1590_._287_._peg_._860 or 1590_._287_._peg_._864) and 1590_._287_._peg_._2906.
- Phosphoenolpyruvate [cytosol] + GLUM [extracellular] ⇌ Pyruvate [cytosol] + D-Glucosamine phosphate [cytosol]. D-glucosamine transport via PEP:Pyr PTS, encoded by 1590_._287_._peg_._2906.
- Phosphoenolpyruvate [cytosol] + D-Fructose [extracellular] ⇌ Pyruvate [cytosol] + D-fructose-1-phosphate [cytosol]. D-fructose transport via PEP:Pyr PTS, encoded by 1590_._287_._peg_._2177 and 1590_._287_._peg_._2177 and 1590_._287_._peg_._2177 and 1590_._287_._peg_._2906.
- Phosphoenolpyruvate [cytosol] + D-Mannitol [extracellular] ⇌ Pyruvate [cytosol] + D-mannitol-1-phosphate [cytosol]. mannitol transport via PEP:Pyr PTS, encoded by 1590_._287_._peg_._2906 and 1590_._287_._peg_._488 and 1590_._287_._peg_._490 and 1590_._287_._peg_._490.
- Phosphoenolpyruvate [cytosol] + Maltose [extracellular] ⇌ Pyruvate [cytosol] + maltose-6-phosphate [cytosol]. maltose transport via PEP:Pyr PTS, encoded by 1590_._287_._peg_._2906.
- Phosphoenolpyruvate [cytosol] + Sucrose [extracellular] ⇌ Pyruvate [cytosol] + 6-Phosphosucrose [cytosol]. sucrose transport via PEP:Pyr PTS, encoded by (1590_._287_._peg_._1099 or 1590_._287_._peg_._528) and (1590_._287_._peg_._1099 or 1590_._287_._peg_._528) and 1590_._287_._peg_._2906.
- Phosphoenolpyruvate [cytosol] + Dulcose [extracellular] ⇌ Pyruvate [cytosol] + Galactitol 1-phosphate [cytosol]. Galactitol transport via PEP:Pyr PTS, encoded by 1590_._287_._peg_._2906 and 1590_._287_._peg_._842 and 1590_._287_._peg_._843.
- Phosphoenolpyruvate [cytosol] + N-Acetyl-D-glucosamine [extracellular] ⇌ Pyruvate [cytosol] + N-Acetyl-D-glucosamine 6-phosphate [cytosol]. N-Acetyl-D-glucosamine transport via PEP:Pyr PTS, encoded by (1590_._287_._peg_._1313 or 1590_._287_._peg_._1681) and (1590_._287_._peg_._1313 or 1590_._287_._peg_._1681) and 1590_._287_._peg_._2906.
- Phosphoenolpyruvate [cytosol] + Ursin [extracellular] ⇌ Pyruvate [cytosol] + Arbutin-6P [cytosol]. arbutin transport via PEP:Pyr PTS, encoded by (1590_._287_._peg_._2755 or 1590_._287_._peg_._3308 or 1590_._287_._peg_._860 or 1590_._287_._peg_._864) and (1590_._287_._peg_._3308 or 1590_._287_._peg_._860 or 1590_._287_._peg_._864) and (1590_._287_._peg_._3308 or 1590_._287_._peg_._860 or 1590_._287_._peg_._864) and 1590_._287_._peg_._2906.
- Phosphoenolpyruvate [cytosol] + Sorbitol [extracellular] ⇌ Pyruvate [cytosol] + Sorbitol 6-phosphate [cytosol]. D-sorbitol transport via PEP:Pyr PTS, encoded by 1590_._287_._peg_._2906 and 1590_._287_._peg_._738 and 1590_._287_._peg_._740.
- Phosphoenolpyruvate [cytosol] + D-Mannose [extracellular] ⇌ Pyruvate [cytosol] + D-mannose-6-phosphate [cytosol]. D-mannose transport via PEP:Pyr PTS, encoded by 1590_._287_._peg_._184 or ((1590_._287_._peg_._180 or 1590_._287_._peg_._181 or 1590_._287_._peg_._186) and (1590_._287_._peg_._180 or 1590_._287_._peg_._181 or 1590_._287_._peg_._186) and 1590_._287_._peg_._185 and 1590_._287_._peg_._2906).
- D-Glucose [extracellular] + Phosphoenolpyruvate [cytosol] ⇌ Pyruvate [cytosol] + D-glucose-6-phosphate [cytosol]. D-glucose transport via PEP:Pyr PTS, encoded by 1590_._287_._peg_._2906.
- Phosphoenolpyruvate [cytosol] + TRHL [extracellular] ⇌ Pyruvate [cytosol] + Trehalose 6-phosphate [cytosol]. trehalose transport via PEP:Pyr PTS, encoded by (1590_._287_._peg_._1080 or 1590_._287_._peg_._459 or 1590_._287_._peg_._460) and (1590_._287_._peg_._1080 or 1590_._287_._peg_._459 or 1590_._287_._peg_._460) and 1590_._287_._peg_._2906.
- Phosphoenolpyruvate [cytosol] + CELB [extracellular] ⇌ Pyruvate [cytosol] + cellobiose 6-phoshate [cytosol]. cellobiose transport via PEP:Pyr PTS, encoded by ((1590_._287_._peg_._1173 or 1590_._287_._peg_._1278 or 1590_._287_._peg_._2754 or 1590_._287_._peg_._306 or 1590_._287_._peg_._3078 or 1590_._287_._peg_._309 or 1590_._287_._peg_._443 or 1590_._287_._peg_._476 or 1590_._287_._peg_._869) and (1590_._287_._peg_._1480 or 1590_._287_._peg_._2756)) or (1590_._287_._peg_._1279 or 1590_._287_._peg_._1479 or 1590_._287_._peg_._2755).
- H2O [cytosol] + ATP [cytosol] + Cd2+ [cytosol] → ADP [cytosol] + Phosphate [cytosol] + H+ [cytosol] + Cd2+ [extracellular]. Cadmium-translocating P-type ATPase (EC 3.6.3.3, 3.6.3.46, 3.A.3.-.-), encoded by 1590_._287_._peg_._1006 or 1590_._287_._peg_._1241 or 1590_._287_._peg_._977.
- H2O [cytosol] + ATP [cytosol] + Glycerol-3-phosphate [extracellular] → ADP [cytosol] + Phosphate [cytosol] + H+ [cytosol] + Glycerol-3-phosphate [cytosol]. ATP phosphohydrolase (glycerol-3-phosphate-importing) (EC 3.6.3.20, 7.6.2.j), encoded by 1590_._287_._peg_._2866 or 1590_._287_._peg_._2867.
- H2O [cytosol] → H2O [extracellular]. H2Ot5, no gene assigned.
- L-Glutamate [extracellular] + Na+ [extracellular] ⇌ L-Glutamate [cytosol] + Na+ [cytosol]. Na+/glutamate symport, encoded by 1590_._287_._peg_._1448.
- H+ [extracellular] + L-Arabinose [extracellular] ⇌ H+ [cytosol] + L-Arabinose [cytosol]. L-arabinose transport via proton symport, encoded by 1590_._287_._peg_._832.
- H2O [cytosol] + ATP [cytosol] + Cys-Gly [extracellular] → ADP [cytosol] + Phosphate [cytosol] + H+ [cytosol] + Cys-Gly [cytosol]. oligopeptide-transporting ATPase (EC 3.6.3.23, 3.A.1.5.-), encoded by 1590_._287_._peg_._2912 or 1590_._287_._peg_._2914 or 1590_._287_._peg_._2913 or (1590_._287_._peg_._231 or 1590_._287_._peg_._2916 or 1590_._287_._peg_._3400 or 1590_._287_._peg_._516 or 1590_._287_._peg_._517 or 1590_._287_._peg_._609 or 1590_._287_._peg_._691 or 1590_._287_._peg_._711).
- H+ [extracellular] + GLCN [extracellular] ⇌ H+ [cytosol] + GLCN [cytosol]. D-gluconate transport via proton symport, reversible, encoded by 1590_._287_._peg_._2927.
- NH3 [extracellular] ⇌ NH3 [cytosol]. Ammonia transport via diffusion, encoded by 1590_._287_._peg_._381.
- H2O [cytosol] + ATP [cytosol] + Fe2+ [extracellular] → ADP [cytosol] + Phosphate [cytosol] + H+ [cytosol] + Fe2+ [cytosol]. iron (II) transport via ABC system, encoded by 1590_._287_._peg_._2694.
- H2O [cytosol] + ATP [cytosol] + Gly-Met [extracellular] → ADP [cytosol] + Phosphate [cytosol] + H+ [cytosol] + Gly-Met [cytosol]. oligopeptide-transporting ATPase (EC 3.6.3.23, 3.A.1.5.-), encoded by 1590_._287_._peg_._2912 or 1590_._287_._peg_._2914 or 1590_._287_._peg_._2913 or (1590_._287_._peg_._231 or 1590_._287_._peg_._2916 or 1590_._287_._peg_._3400 or 1590_._287_._peg_._516 or 1590_._287_._peg_._517 or 1590_._287_._peg_._609 or 1590_._287_._peg_._691 or 1590_._287_._peg_._711).
- H2O [cytosol] + ATP [cytosol] + Phosphate [extracellular] ⇌ ADP [cytosol] + 2 Phosphate [cytosol] + H+ [cytosol]. phosphate-transporting ATPase (EC 3.6.3.27, 3.A.1.7.-, 7.3.2.1), encoded by (1590_._287_._peg_._30 or 1590_._287_._peg_._31) and (1590_._287_._peg_._34 or 1590_._287_._peg_._45) and 1590_._287_._peg_._32 and 1590_._287_._peg_._33.
- H2O [cytosol] + ATP [cytosol] + L-Methionine [extracellular] → ADP [cytosol] + Phosphate [cytosol] + L-Methionine [cytosol] + H+ [cytosol]. nonpolar-amino-acid-transporting ATPase (EC 3.6.3.22), encoded by (1590_._287_._peg_._1951 or 1590_._287_._peg_._2574) and (1590_._287_._peg_._1952 or 1590_._287_._peg_._2575).
- 0.5 O2 [cytosol] + 2.5 H+ [cytosol] + Ubiquinol-8 [cytosol] → H2O [cytosol] + 2.5 H+ [extracellular] + Ubiquinone-8 [cytosol]. cytochrome oxidase bo3 (ubiquinol-8: 2.5 protons), encoded by 1590_._287_._peg_._3101 and 1590_._287_._peg_._3102.
- H2O [cytosol] + ATP [cytosol] + Choline sulfate [extracellular] → ADP [cytosol] + Phosphate [cytosol] + H+ [cytosol] + Choline sulfate [cytosol]. Choline ABC transport, encoded by 1590_._287_._peg_._2447.
- H2O [cytosol] + ATP [cytosol] + Zn2+ [extracellular] → ADP [cytosol] + Phosphate [cytosol] + Zn2+ [cytosol] + H+ [cytosol]. zinc transport via ABC system (EC 3.A.1.15.-, 7.2.2.s), encoded by 1590_._287_._peg_._284.
- H2O [cytosol] + ATP [cytosol] + Choline [extracellular] → ADP [cytosol] + Phosphate [cytosol] + H+ [cytosol] + Choline [cytosol]. choline transport via ABC system, encoded by 1590_._287_._peg_._2447.
- H2O [cytosol] + ATP [cytosol] + ala-L-asp-L [extracellular] → ADP [cytosol] + Phosphate [cytosol] + H+ [cytosol] + ala-L-asp-L [cytosol]. oligopeptide-transporting ATPase (EC 3.6.3.23, 3.A.1.5.-), encoded by 1590_._287_._peg_._2912 or 1590_._287_._peg_._2914 or 1590_._287_._peg_._2913 or (1590_._287_._peg_._231 or 1590_._287_._peg_._2916 or 1590_._287_._peg_._3400 or 1590_._287_._peg_._516 or 1590_._287_._peg_._517 or 1590_._287_._peg_._609 or 1590_._287_._peg_._691 or 1590_._287_._peg_._711).
- H2O [cytosol] + ATP [cytosol] + Gly-Phe [extracellular] → ADP [cytosol] + Phosphate [cytosol] + H+ [cytosol] + Gly-Phe [cytosol]. Gly-Phe ABC transporters (EC 3.A.1.5.-), encoded by 1590_._287_._peg_._2912 or 1590_._287_._peg_._2914 or 1590_._287_._peg_._2913 or (1590_._287_._peg_._231 or 1590_._287_._peg_._2916 or 1590_._287_._peg_._3400 or 1590_._287_._peg_._516 or 1590_._287_._peg_._517 or 1590_._287_._peg_._609 or 1590_._287_._peg_._691 or 1590_._287_._peg_._711).
- H+ [extracellular] + D-Serine [extracellular] ⇌ H+ [cytosol] + D-Serine [cytosol]. D-serine transport via proton symport (EC 2.A.3.1.-), encoded by 1590_._287_._peg_._2050 or 1590_._287_._peg_._2633 or 1590_._287_._peg_._997.
- L-Serine [extracellular] + H+ [extracellular] ⇌ L-Serine [cytosol] + H+ [cytosol]. SERt2 (EC 2.A.42.-.-), encoded by (1590_._287_._peg_._2050 or 1590_._287_._peg_._2633 or 1590_._287_._peg_._997) or (1590_._287_._peg_._262 or 1590_._287_._peg_._2970).
- H+ [extracellular] + Xylose [extracellular] ⇌ H+ [cytosol] + Xylose [cytosol]. D-xylose transport in via proton symport, encoded by 1590_._287_._peg_._832 or (1590_._287_._peg_._3221 or 1590_._287_._peg_._397).
- H2O [cytosol] + ATP [cytosol] + Ferrichrome [extracellular] → ADP [cytosol] + Phosphate [cytosol] + H+ [cytosol] + Ferrichrome [cytosol]. ferrichrome transport via ABC system, encoded by 1590_._287_._peg_._1197.
- H2O [cytosol] + ATP [cytosol] + D-Methionine [extracellular] → ADP [cytosol] + Phosphate [cytosol] + H+ [cytosol] + D-Methionine [cytosol]. D-methionine transport via ABC system (EC 7.4.2.j), encoded by (1590_._287_._peg_._1951 or 1590_._287_._peg_._2574) and (1590_._287_._peg_._1952 or 1590_._287_._peg_._2575).
- H2O [cytosol] + ATP [cytosol] + Butyro-betaine [extracellular] → ADP [cytosol] + Phosphate [cytosol] + H+ [cytosol] + Butyro-betaine [cytosol]. Butyro-betaine ABC transport, encoded by 1590_._287_._peg_._364 and 1590_._287_._peg_._365 and 1590_._287_._peg_._365.
- H2O [cytosol] + ATP [cytosol] + Gly-Cys [extracellular] → ADP [cytosol] + Phosphate [cytosol] + H+ [cytosol] + Gly-Cys [cytosol]. Gly-Cys ABC transporters (EC 3.A.1.5.-), encoded by 1590_._287_._peg_._2912 or 1590_._287_._peg_._2914 or 1590_._287_._peg_._2913 or (1590_._287_._peg_._231 or 1590_._287_._peg_._2916 or 1590_._287_._peg_._3400 or 1590_._287_._peg_._516 or 1590_._287_._peg_._517 or 1590_._287_._peg_._609 or 1590_._287_._peg_._691 or 1590_._287_._peg_._711).
- H+ [extracellular] + XAN [extracellular] ⇌ H+ [cytosol] + XAN [cytosol]. Xanthine ion-coupled transport (EC 2.A.40.-.-), encoded by 1590_._287_._peg_._1542.
- H2O [cytosol] + ATP [cytosol] + Gly-Gln [extracellular] → ADP [cytosol] + Phosphate [cytosol] + H+ [cytosol] + Gly-Gln [cytosol]. oligopeptide-transporting ATPase (EC 3.6.3.23, 3.A.1.5.-), encoded by 1590_._287_._peg_._2912 or 1590_._287_._peg_._2914 or 1590_._287_._peg_._2913 or (1590_._287_._peg_._231 or 1590_._287_._peg_._2916 or 1590_._287_._peg_._3400 or 1590_._287_._peg_._516 or 1590_._287_._peg_._517 or 1590_._287_._peg_._609 or 1590_._287_._peg_._691 or 1590_._287_._peg_._711).
- H+ [extracellular] + Allantoin [extracellular] ⇌ H+ [cytosol] + Allantoin [cytosol]. allantoin transport in via proton symport, encoded by 1590_._287_._peg_._969.
- H+ [extracellular] + Riboflavin [extracellular] ⇌ H+ [cytosol] + Riboflavin [cytosol]. riboflavin transport in via proton symport, encoded by 1590_._287_._peg_._2347.
- H+ [extracellular] + D-Alanine [extracellular] ⇌ H+ [cytosol] + D-Alanine [cytosol]. D-alanine transport via proton symport (EC 2.A.3.1.-), encoded by (1590_._287_._peg_._2050 or 1590_._287_._peg_._2633 or 1590_._287_._peg_._997) or (1590_._287_._peg_._2050 or 1590_._287_._peg_._2633 or 1590_._287_._peg_._997).
- H+ [extracellular] + Galactose [extracellular] ⇌ H+ [cytosol] + Galactose [cytosol]. D-galactose transport in via proton symport, encoded by 1590_._287_._peg_._832.
- H+ [extracellular] + Cytosine [extracellular] ⇌ H+ [cytosol] + Cytosine [cytosol]. cytosine transport in via proton symport, encoded by 1590_._287_._peg_._969.
- L-Malate [extracellular] + Na+ [extracellular] ⇌ L-Malate [cytosol] + Na+ [cytosol]. Na+/malate symporter, encoded by 1590_._287_._peg_._3122 or 1590_._287_._peg_._641.
- 2-Oxoglutarate [cytosol] + L-Malate [extracellular] ⇌ 2-Oxoglutarate [extracellular] + L-Malate [cytosol]. a-ketoglutarate/malate translocator, extracellular, encoded by 1590_._287_._peg_._3133.
- 2-Oxoglutarate [extracellular] + H+ [extracellular] ⇌ 2-Oxoglutarate [cytosol] + H+ [cytosol]. Transport of a-ketoglutarate, extracellular (EC 2.A.1.6.-), encoded by 1590_._287_._peg_._3122 or 1590_._287_._peg_._641.
- H+ [extracellular] + L-Malate [extracellular] ⇌ H+ [cytosol] + L-Malate [cytosol]. Maltose permease MAL31 (EC 2.A.56.-.-), encoded by 1590_._287_._peg_._3122 or 1590_._287_._peg_._641.
- H+ [extracellular] + Thiamin [extracellular] ⇌ H+ [cytosol] + Thiamin [cytosol]. Thiamine transporter, encoded by 1590_._287_._peg_._969.
- H+ [extracellular] + L-Lactate [extracellular] ⇌ H+ [cytosol] + L-Lactate [cytosol]. L-lactate reversible transport via proton symport, encoded by 1590_._287_._peg_._2637.
- L-Lysine [extracellular] + H+ [extracellular] ⇌ L-Lysine [cytosol] + H+ [cytosol]. L-lysine reversible transport via proton symport, encoded by 1590_._287_._peg_._3197.
- H2O [cytosol] + ATP [cytosol] + BET [extracellular] → ADP [cytosol] + Phosphate [cytosol] + H+ [cytosol] + BET [cytosol]. Glycine betaine transport via ABC system (EC 3.A.1.12.-), encoded by (1590_._287_._peg_._364 and 1590_._287_._peg_._365 and 1590_._287_._peg_._365) or 1590_._287_._peg_._364.
- H2O [cytosol] + ATP [cytosol] + Gly-Tyr [extracellular] → ADP [cytosol] + Phosphate [cytosol] + H+ [cytosol] + Gly-Tyr [cytosol]. Gly-Try ABC transporters (EC 3.A.1.5.-), encoded by 1590_._287_._peg_._2912 or 1590_._287_._peg_._2914 or 1590_._287_._peg_._2913 or (1590_._287_._peg_._231 or 1590_._287_._peg_._2916 or 1590_._287_._peg_._3400 or 1590_._287_._peg_._516 or 1590_._287_._peg_._517 or 1590_._287_._peg_._609 or 1590_._287_._peg_._691 or 1590_._287_._peg_._711).
- H2O [cytosol] + ATP [cytosol] + fe3 [extracellular] → ADP [cytosol] + Phosphate [cytosol] + H+ [cytosol] + fe3 [cytosol]. ATP phosphohydrolase (ferric-ion-transporting) (EC 3.6.3.30, 7.2.2.e), no gene assigned.
- H+ [cytosol] + Na+ [extracellular] ⇌ H+ [extracellular] + Na+ [cytosol]. Proton sodium antiport, encoded by (1590_._287_._peg_._1441 or 1590_._287_._peg_._339 or 1590_._287_._peg_._825) or (1590_._287_._peg_._1569 or 1590_._287_._peg_._1621 or 1590_._287_._peg_._3292 or 1590_._287_._peg_._3371) or (1590_._287_._peg_._1569 or 1590_._287_._peg_._1621 or 1590_._287_._peg_._3292 or 1590_._287_._peg_._3371).
- Mn2+ [extracellular] + H+ [extracellular] → Mn2+ [cytosol] + H+ [cytosol]. manganese transport in via proton symport (EC 2.A.55.-.-), encoded by 1590_._287_._peg_._1293 or 1590_._287_._peg_._2891 or 1590_._287_._peg_._3445 or 1590_._287_._peg_._3685 or 1590_._287_._peg_._453.
- Co2+ [cytosol] ⇌ Co2+ [extracellular]. cobalt transport in/out via permease (no H+), encoded by 1590_._287_._peg_._2082.
- H2O [cytosol] + ATP [cytosol] + ARSENOBETAINE [extracellular] → ADP [cytosol] + Phosphate [cytosol] + H+ [cytosol] + ARSENOBETAINE [cytosol]. arsenobetaine transport in via ABC system, encoded by 1590_._287_._peg_._364 and 1590_._287_._peg_._365 and 1590_._287_._peg_._365.
- H2O [cytosol] + ATP [cytosol] + L-Methionine S-oxide [extracellular] → ADP [cytosol] + Phosphate [cytosol] + H+ [cytosol] + L-Methionine S-oxide [cytosol]. L-methionine S-oxide transport via ABC system, encoded by (1590_._287_._peg_._1951 or 1590_._287_._peg_._2574) and (1590_._287_._peg_._1952 or 1590_._287_._peg_._2575).
- H2O [cytosol] + ATP [cytosol] + Hg2+ [cytosol] → ADP [cytosol] + Phosphate [cytosol] + H+ [cytosol] + Hg2+ [extracellular]. Mercury (Hg+2) ABC transporter, encoded by 1590_._287_._peg_._1006 or 1590_._287_._peg_._1241 or 1590_._287_._peg_._977.
- H2O [cytosol] + ATP [cytosol] + Ala-Leu [extracellular] → ADP [cytosol] + Phosphate [cytosol] + H+ [cytosol] + Ala-Leu [cytosol]. oligopeptide-transporting ATPase (EC 3.6.3.23, 3.A.1.5.-), encoded by 1590_._287_._peg_._2912 or 1590_._287_._peg_._2914 or 1590_._287_._peg_._2913 or (1590_._287_._peg_._231 or 1590_._287_._peg_._2916 or 1590_._287_._peg_._3400 or 1590_._287_._peg_._516 or 1590_._287_._peg_._517 or 1590_._287_._peg_._609 or 1590_._287_._peg_._691 or 1590_._287_._peg_._711).
- H2O [cytosol] + ATP [cytosol] + gly-asp-L [extracellular] → ADP [cytosol] + Phosphate [cytosol] + H+ [cytosol] + gly-asp-L [cytosol]. oligopeptide-transporting ATPase (EC 3.6.3.23), encoded by 1590_._287_._peg_._2912 or 1590_._287_._peg_._2914 or 1590_._287_._peg_._2913 or (1590_._287_._peg_._231 or 1590_._287_._peg_._2916 or 1590_._287_._peg_._3400 or 1590_._287_._peg_._516 or 1590_._287_._peg_._517 or 1590_._287_._peg_._609 or 1590_._287_._peg_._691 or 1590_._287_._peg_._711).
- 0.5 O2 [cytosol] + 2 H+ [cytosol] + Menaquinol 8 [cytosol] → H2O [cytosol] + 2 H+ [extracellular] + Menaquinone 8 [cytosol]. cytochrome oxidase bd (menaquinol-8: 2 protons), encoded by 1590_._287_._peg_._3102 or 1590_._287_._peg_._3101.
- H2O [cytosol] + ATP [cytosol] + D-Ribose [extracellular] → ADP [cytosol] + Phosphate [cytosol] + H+ [cytosol] + D-Ribose [cytosol]. monosaccharide-transporting ATPase (EC 3.6.3.17), encoded by 1590_._287_._peg_._734.
- H+ [extracellular] + HYXN [extracellular] ⇌ H+ [cytosol] + HYXN [cytosol]. Hypoxanthine ion-coupled transport, encoded by 1590_._287_._peg_._1540 or 1590_._287_._peg_._3339.
- H2O [cytosol] + ATP [cytosol] + crotonobetaine [extracellular] → ADP [cytosol] + Phosphate [cytosol] + H+ [cytosol] + crotonobetaine [cytosol]. Crotono-betaine ABC transport, encoded by 1590_._287_._peg_._364 and 1590_._287_._peg_._365 and 1590_._287_._peg_._365.
- H2O [cytosol] + ATP [cytosol] + gly-pro-L [extracellular] → ADP [cytosol] + Phosphate [cytosol] + H+ [cytosol] + gly-pro-L [cytosol]. Dipeptide transport via ABC system (gly-pro-L) (EC 3.A.1.5.-), encoded by 1590_._287_._peg_._2912 or 1590_._287_._peg_._2914 or 1590_._287_._peg_._2913 or (1590_._287_._peg_._231 or 1590_._287_._peg_._2916 or 1590_._287_._peg_._3400 or 1590_._287_._peg_._516 or 1590_._287_._peg_._517 or 1590_._287_._peg_._609 or 1590_._287_._peg_._691 or 1590_._287_._peg_._711).
- H2O [cytosol] + ATP [cytosol] + Gly-Leu [extracellular] → ADP [cytosol] + Phosphate [cytosol] + H+ [cytosol] + Gly-Leu [cytosol]. Gly-Leu ABC transporters (EC 3.A.1.5.-), encoded by 1590_._287_._peg_._2912 or 1590_._287_._peg_._2914 or 1590_._287_._peg_._2913 or (1590_._287_._peg_._231 or 1590_._287_._peg_._2916 or 1590_._287_._peg_._3400 or 1590_._287_._peg_._516 or 1590_._287_._peg_._517 or 1590_._287_._peg_._609 or 1590_._287_._peg_._691 or 1590_._287_._peg_._711).
- H2O [cytosol] + ATP [cytosol] + BIOT [extracellular] → ADP [cytosol] + Phosphate [cytosol] + H+ [cytosol] + BIOT [cytosol]. Biotin ABC transporter, encoded by 1590_._287_._peg_._392.
- H2O [cytosol] + ATP [cytosol] + Mn2+ [extracellular] → ADP [cytosol] + Phosphate [cytosol] + Mn2+ [cytosol] + H+ [cytosol]. ABC-type manganese permease complex (EC 3.6.3.35, 3.A.1.15.-, 7.2.2.c), encoded by 1590_._287_._peg_._3125 and 1590_._287_._peg_._3126 and 1590_._287_._peg_._3127.
- O2 [extracellular] ⇌ O2 [cytosol]. O2 transport via diffusion, no gene assigned.
- H2O [cytosol] + ATP [cytosol] + gly-glu-L [extracellular] → ADP [cytosol] + Phosphate [cytosol] + H+ [cytosol] + gly-glu-L [cytosol]. Dipeptide transport via ABC system (gly-glu), encoded by 1590_._287_._peg_._2912 or 1590_._287_._peg_._2914 or 1590_._287_._peg_._2913 or (1590_._287_._peg_._231 or 1590_._287_._peg_._2916 or 1590_._287_._peg_._3400 or 1590_._287_._peg_._516 or 1590_._287_._peg_._517 or 1590_._287_._peg_._609 or 1590_._287_._peg_._691 or 1590_._287_._peg_._711).
- H2O [cytosol] + ATP [cytosol] + Ala-Gln [extracellular] → ADP [cytosol] + Phosphate [cytosol] + H+ [cytosol] + Ala-Gln [cytosol]. oligopeptide-transporting ATPase (EC 3.6.3.23, 3.A.1.5.-), encoded by 1590_._287_._peg_._2912 or 1590_._287_._peg_._2914 or 1590_._287_._peg_._2913 or (1590_._287_._peg_._231 or 1590_._287_._peg_._2916 or 1590_._287_._peg_._3400 or 1590_._287_._peg_._516 or 1590_._287_._peg_._517 or 1590_._287_._peg_._609 or 1590_._287_._peg_._691 or 1590_._287_._peg_._711).
- H+ [extracellular] + Uracil [extracellular] ⇌ H+ [cytosol] + Uracil [cytosol]. Uracil permease (EC 2.A.40.-.-), encoded by 1590_._287_._peg_._969 or 1590_._287_._peg_._1934.
- H2O [cytosol] + ATP [cytosol] + L-Glutamine [extracellular] → ADP [cytosol] + Phosphate [cytosol] + L-Glutamine [cytosol] + H+ [cytosol]. ATP phosphohydrolase (polar-amino-acid-importing) (EC 3.6.3.21, 7.4.2.1), encoded by 1590_._287_._peg_._3314.
- H2O [cytosol] + ATP [cytosol] + met-L-ala-L [extracellular] → ADP [cytosol] + Phosphate [cytosol] + H+ [cytosol] + met-L-ala-L [cytosol]. Dipeptide transport via ABC system (met-ala) (EC 3.A.1.5.-), encoded by 1590_._287_._peg_._2912 or 1590_._287_._peg_._2914 or 1590_._287_._peg_._2913 or (1590_._287_._peg_._231 or 1590_._287_._peg_._2916 or 1590_._287_._peg_._3400 or 1590_._287_._peg_._516 or 1590_._287_._peg_._517 or 1590_._287_._peg_._609 or 1590_._287_._peg_._691 or 1590_._287_._peg_._711).
- H2O [cytosol] + ATP [cytosol] + gly-asn-L [extracellular] → ADP [cytosol] + Phosphate [cytosol] + H+ [cytosol] + gly-asn-L [cytosol]. Dipeptide transport via ABC system (gly-asn) (EC 3.A.1.5.-), encoded by 1590_._287_._peg_._2912 or 1590_._287_._peg_._2914 or 1590_._287_._peg_._2913 or (1590_._287_._peg_._231 or 1590_._287_._peg_._2916 or 1590_._287_._peg_._3400 or 1590_._287_._peg_._516 or 1590_._287_._peg_._517 or 1590_._287_._peg_._609 or 1590_._287_._peg_._691 or 1590_._287_._peg_._711).
- K+ [extracellular] ⇌ K+ [cytosol]. Potassium uptake (EC 1.A.1.-.-), encoded by 1590_._287_._peg_._2032.
- H2O [cytosol] + ATP [cytosol] + Ala-His [extracellular] → ADP [cytosol] + Phosphate [cytosol] + H+ [cytosol] + Ala-His [cytosol]. oligopeptide-transporting ATPase (EC 3.6.3.23, 3.A.1.5.-), encoded by 1590_._287_._peg_._2912 or 1590_._287_._peg_._2914 or 1590_._287_._peg_._2913 or (1590_._287_._peg_._231 or 1590_._287_._peg_._2916 or 1590_._287_._peg_._3400 or 1590_._287_._peg_._516 or 1590_._287_._peg_._517 or 1590_._287_._peg_._609 or 1590_._287_._peg_._691 or 1590_._287_._peg_._711).
- H2O [cytosol] + ATP [cytosol] + Thiamin [extracellular] → ADP [cytosol] + Phosphate [cytosol] + H+ [cytosol] + Thiamin [cytosol]. thiamine transport via ABC system (EC 7.6.2.p), encoded by 1590_._287_._peg_._500 and 1590_._287_._peg_._501.
- CO2 [extracellular] ⇌ CO2 [cytosol]. CO2 transporter via diffusion, no gene assigned.
- Nicotinamide ribonucleotide [extracellular] → Nicotinamide ribonucleotide [cytosol]. NMN permease, no gene assigned.
- Ca2+ [extracellular] + H+ [cytosol] → Ca2+ [cytosol] + H+ [extracellular]. calcium transport in/out via proton antiporter (EC 2.A.19.-.-), no gene assigned.
- H+ [extracellular] + ocdca [extracellular] → H+ [cytosol] + ocdca [cytosol]. Octadecanoate transport via proton symport, no gene assigned.
- Menaquinone 7 [extracellular] → Menaquinone 7 [cytosol]. Menaquinone transport, no gene assigned.
- H2O [cytosol] + ATP [cytosol] + Heme [extracellular] → ADP [cytosol] + Phosphate [cytosol] + Heme [cytosol] + H+ [cytosol]. Heme transport via ABC system, no gene assigned.
- Sulfate [extracellular] + H+ [extracellular] → Sulfate [cytosol] + H+ [cytosol]. sulfate transport in via proton symport (EC 2.A.53.-.-), no gene assigned.
- H2O [cytosol] + ATP [cytosol] + L-Valine [extracellular] → ADP [cytosol] + Phosphate [cytosol] + H+ [cytosol] + L-Valine [cytosol]. nonpolar-amino-acid-transporting ATPase (EC 3.6.3.22), no gene assigned.
- PAN [extracellular] + Na+ [extracellular] → PAN [cytosol] + Na+ [cytosol]. Pantothenate sodium symporter, no gene assigned.
- H+ [extracellular] + Folate [extracellular] → H+ [cytosol] + Folate [cytosol]. folate transport via proton simport, no gene assigned.
- H2O [cytosol] + ATP [cytosol] + Spermidine [extracellular] → ADP [cytosol] + Phosphate [cytosol] + H+ [cytosol] + Spermidine [cytosol]. spermidine transport via ABC system (EC 3.6.3.31), no gene assigned.
- Lanosterol [extracellular] → Lanosterol [cytosol]. ATP-dependent permease AUS1, no gene assigned.
- Cl- [extracellular] → Cl- [cytosol]. chlorideion transport out via diffusion, no gene assigned.
- H2O [cytosol] + ATP [cytosol] + L-Isoleucine [extracellular] → ADP [cytosol] + Phosphate [cytosol] + H+ [cytosol] + L-Isoleucine [cytosol]. nonpolar-amino-acid-transporting ATPase (EC 3.6.3.22), no gene assigned.
- H2O [cytosol] + ATP [cytosol] + Cu2+ [extracellular] → ADP [cytosol] + Phosphate [cytosol] + Cu2+ [cytosol] + H+ [cytosol]. Copper transport via ABC system, encoded by 1590_._287_._peg_._1006 or 1590_._287_._peg_._1241 or 1590_._287_._peg_._977.
- H2O [cytosol] + ATP [cytosol] + Cu2+ [cytosol] → ADP [cytosol] + Phosphate [cytosol] + Cu2+ [extracellular] + H+ [cytosol]. Copper-transporting ATPase (EC 3.6.3.-, 3.6.3.4, 3.A.3.-.-), encoded by 1590_._287_._peg_._1006 or 1590_._287_._peg_._1241 or 1590_._287_._peg_._977.
- H2O [cytosol] + ATP [cytosol] + Mg [extracellular] → ADP [cytosol] + Phosphate [cytosol] + H+ [cytosol] + Mg [cytosol]. Mg2+-importing ATPase (EC 3.6.3.2, 7.2.2.m), no gene assigned.
- Mg [cytosol] ⇌ Mg [extracellular]. magnesium transport in/out via permease (no H+) (EC 1.A.35.-.-), encoded by 1590_._287_._peg_._2082.